# Cardiolipin Biosynthesis CL(18:4(6Z,9Z,12Z,15Z)/20:5(5Z,8Z,11Z,14Z,17Z)/14:0/22:6(4Z,7Z,10Z,13Z,16Z,19Z)) (SMP0220257)

Organism: Homo sapiens
Category: Metabolite Pathway / Metabolic

## Summary
Cardiolipin (CL) is an important component of the inner mitochondrial membrane where it constitutes about 20% of the total lipid composition. It is essential for the optimal function of numerous enzymes that are involved in mitochondrial energy metabolism (Wikipedia). Cardiolipin biosynthesis occurs mainly in the mitochondria, but there also exists an alternative synthesis route for CDP-diacylglycerol that takes place in the endoplasmic reticulum. This second route may supplement this pathway. All membrane-localized enzymes are coloured dark green in the image. First, dihydroxyacetone phosphate (or glycerone phosphate) from glycolysis is used by the cytosolic enzyme glycerol-3-phosphate dehydrogenase [NAD(+)] to synthesize sn-glycerol 3-phosphate. Second, the mitochondrial outer membrane enzyme glycerol-3-phosphate acyltransferase esterifies an acyl-group to the sn-1 position of sn-glycerol 3-phosphate to form 1-acyl-sn-glycerol 3-phosphate (lysophosphatidic acid or LPA). Third, the enzyme 1-acyl-sn-glycerol-3-phosphate acyltransferase converts LPA into phosphatidic acid (PA or 1,2-diacyl-sn-glycerol 3-phosphate) by esterifying an acyl-group to the sn-2 position of the glycerol backbone. PA is then transferred to the inner mitochondrial membrane to continue cardiolipin synthesis. Fourth, magnesium-dependent phosphatidate cytidylyltransferase catalyzes the conversion of PA into CDP-diacylglycerol. Fifth, CDP-diacylglycerol--glycerol-3-phosphate 3-phosphatidyltransferase synthesizes phosphatidylglycerophosphate (PGP). Sixth, phosphatidylglycerophosphatase and protein-tyrosine phosphatase dephosphorylates PGP to form phosphatidylglycerol (PG). Last, cardiolipin synthase catalyzes the synthesis of cardiolipin by transferring a phosphatidyl group from a second CDP-diacylglycerol to PG. It requires a divalent metal cation cofactor.

## Reactions among these elements
1. Dihydroxyacetone phosphate + NADH => Glycerol 3-phosphate + NAD; catalysed by Glycerol-3-phosphate dehydrogenase [NAD(+)], cytoplasmic (GPD1)
2. Stearidonoyl-CoA + Glycerol 3-phosphate => Coenzyme A + LysoPA(18:4(6Z,9Z,12Z,15Z)/0:0); catalysed by Glycerol-3-phosphate acyltransferase (GPAM)
3. LysoPA(18:4(6Z,9Z,12Z,15Z)/0:0) + Eicosapentaenoyl-CoA => Coenzyme A + PA(18:4(6Z,9Z,12Z,15Z)/20:5(5Z,8Z,11Z,14Z,17Z)); catalysed by 1-Acyl-sn-glycerol-3-phosphate acyltransferase epsilon

## Proteins
Glycerol-3-phosphate dehydrogenase [NAD(+)], cytoplasmic (GPD1, P21695); 1-Acyl-sn-glycerol-3-phosphate acyltransferase epsilon (AGPAT5, Q9NUQ2); Phosphatidate cytidylyltransferase 2 (CDS2, O95674); CDP-diacylglycerol--glycerol-3-phosphate 3-phosphatidyltransferase, mitochondrial (PGS1, Q32NB8); Phosphatidylglycerophosphatase and protein-tyrosine phosphatase 1 (PTPMT1, Q8WUK0); Cardiolipin synthase (CRLS1, Q9UJA2); Glycerol-3-phosphate acyltransferase

## Genes in the diagram
GPAM

## Metabolites
Coenzyme A; Cytidine monophosphate; Cytidine triphosphate; Dihydroxyacetone phosphate; Eicosapentaenoyl-CoA; Glycerol 3-phosphate; Hydrogen Ion; LysoPA(18:4(6Z,9Z,12Z,15Z)/0:0); NAD; NADH; PA(18:4(6Z,9Z,12Z,15Z)/20:5(5Z,8Z,11Z,14Z,17Z)); PG(16:0/16:0); Phosphate; Pyrophosphate; Stearidonoyl-CoA; Water

## References
PMID 16678169, PMID 21173190, PMID 22409430, PMID 16460752, PMID 24549054, PMID 7772607, PMID 14702039, PMID 17974005